One subsystem of AGORA2 Enterococcus faecium 1231502, a genome-scale metabolic model of Enterococcus faecium 1231502, version 2.01: 3 reactions and 3 genes.

reaction | equation | compartment | EC | gene rule | PMID
formimidoylglutamase | N-Formimidoyl-L-glutamate + H2O + H+ -> Formamide + L-glutamate | cytosol | 3.5.3.8 | EFQG_RS07775 | -
histidinol-phosphatase | H2O + L-Histidinol phosphate -> L-Histidinol + phosphate | cytosol | 3.1.3.15 | 565657.5.2666_11.peg | -
N-Formyl-L-aspartate amidohydrolase | H2O + N-Formyl-L-aspartate <-> L-aspartate + Formate | cytosol | - | EFQG_RS12420 | -

Genes: EFQG_RS07775, 565657.5.2666_11.peg, EFQG_RS12420

Subsystem: Histidine metabolism